NAD metabolism in an organism or community that the file does not name
Subsystem of panAcinetobacter_johnsonii (opencobra/cobratoolbox), a genome-scale metabolic model of an organism or community that the file does not name. It holds 21 reactions and 16 genes.

1. L-aspartate oxidase (ASPO1), EC 1.4.3.16, 1.4.3.2
   L-aspartate + H2O + O2 → Hydrogen peroxide + Ammonium + Oxaloacetate  (cytosol)
   Genes: g.2448.peg.2960

2. L-aspartate oxidase (ASPO5), EC 1.5.99
   L-aspartate + Fumarate → H+ + Iminoaspartate + Succinate  (cytosol)

3. quinolinate synthase (QULNS), EC 2.5.1.72
   Dihydroxyacetone phosphate + Iminoaspartate → 2 H2O + phosphate + quinolinate(2-)  (cytosol)
   Genes: 575586.4.peg.3190

4. Nicotinate-Nucleotide Diphosphorylase (Carboxylating) (NNDPR), EC 2.4.2.19
   2 H+ + 5-Phospho-alpha-D-ribose 1-diphosphate + quinolinate(2-) → CO2 + Nicotinate D-ribonucleotide + Diphosphate  (cytosol)
   Genes: 575586.4.peg.2759

5. Nicotinate-Nucleotide Adenylyltransferase (NNATr), EC 2.7.7.1, 2.7.7.18
   ATP + H+ + Nicotinate D-ribonucleotide → Deamino-NAD+ + Diphosphate  (cytosol)
   Genes: unknown gene

6. NAD synthase (nh3) (NADS1), EC 6.3.1.5, 6.3.5.1
   ATP + Deamino-NAD+ + Ammonium → AMP + H+ + NAD+ + Diphosphate  (cytosol)
   Genes: 575586.4.peg.1074

7. NAD Synthase (Glutamine-Hydrolysing) (NADS2), EC 6.3.5.1
   ATP + Deamino-NAD+ + L-glutamine + H2O → AMP + L-glutamate + H+ + NAD+ + Diphosphate  (cytosol)
   Genes: g.2448.peg.194

8. Nicotinate-nucleotide dimethylbenzimidazole phosphoribosyltransferase (NNDMBRT), EC 2.4.2.21
   5,6-Dimethylbenzimidazole + Nicotinate D-ribonucleotide → N1-(5-Phospho-alpha-D-ribosyl)-5,6-dimethylbenzimidazole + H+ + Nicotinate  (cytosol)
   Genes: g.2448.peg.455

9. NAPRTase (NAPRT), EC 2.4.2.11
   H+ + Nicotinate + 5-Phospho-alpha-D-ribose 1-diphosphate → Nicotinate D-ribonucleotide + Diphosphate  (cytosol)
   Genes: g.2448.peg.1577

10. nucleotide phosphatase (NP1_r), EC 2.4.2.1
   H+ + Nicotinate + alpha-D-Ribose 1-phosphate ⇌ Nicotinate D-ribonucleoside + phosphate  (cytosol)
   Genes: g.2448.peg.2875

11. L-aspartate oxidase (ASPO6), EC 1.4.3.16
   L-aspartate + O2 → Hydrogen peroxide + H+ + Iminoaspartate  (cytosol)
   Genes: g.2448.peg.2960

12. L-aspartate oxidase (ASPO7)
   L-aspartate + FMN → Reduced FMN + H+ + Iminoaspartate  (cytosol)
   Genes: 575586.4.peg.285

13. NAD Kinase (NADK), EC 2.7.1.23
   ATP + NAD+ → ADP + H+ + NADP+  (cytosol)
   Genes: g.2448.peg.84

14. NAD kinase (dTTP) (NADK2), EC 2.7.1.23
   dTTP + NAD+ → dTDP + H+ + NADP+  (cytosol)
   Genes: g.2448.peg.84

15. NAD Nucleosidase (NADN), EC 3.2.2.5, 3.2.2.6, 3.5.1.-
   H2O + NAD+ → ADPribose + H+ + Nicotinamide  (cytosol)

16. nicotinamidase (NNAM), EC 3.5.1.19
   H2O + Nicotinamide → Nicotinate + Ammonium  (cytosol)

17. Purine-Nucleoside Phosphorylase (PNP), EC 2.4.2, 2.4.2.1
   phosphate + N-Ribosylnicotinamide ⇌ H+ + Nicotinamide + alpha-D-Ribose 1-phosphate  (cytosol)
   Genes: g.2448.peg.2875

18. nicotinamide-nucleotide adenylyltransferase (NMNAT), EC 2.7.7.1, 2.7.7.18
   ATP + H+ + NMN → NAD+ + Diphosphate  (cytosol)
   Genes: g.2448.peg.2819

19. NMN phosphatase (NMNPH)
   ADP + H+ + NMN → ATP + N-Ribosylnicotinamide  (cytosol)
   Genes: g.2448.peg.1282

20. NAD(P) transhydrogenase (B-specific) (THD1)
   NAD+ + NADPH ⇌ NADH + NADP+  (cytosol)
   Genes: g.2448.peg.2921 or (g.2448.peg.748 or g.2448.peg.675) or g.2448.peg.645

21. NAD(P) transhydrogenase (THD2), EC 1.6.1.1
   2 H+ [extracellular space] + NADH [cytosol] + NADP+ [cytosol] → 2 H+ [cytosol] + NAD+ [cytosol] + NADPH [cytosol]
   Genes: (g.2448.peg.645 and (g.2448.peg.748 or g.2448.peg.675)) or g.2448.peg.2921